KBase model GCF_000018285.1: Carbon fixation in photosynthetic organisms
Organism: Shewanella pealeana ATCC 700345
3 reactions and 3 genes.
The model file names no subsystems; reactions are grouped by the subsystem or pathway that their identifiers have in BiGG, VMH, KEGG or MetaCyc, so a group may be only a fragment of its pathway.

1. Sedoheptulose 1,7-bisphosphate D-glyceraldehyde-3-phosphate-lyase (rxn01334_c0), EC 4.1.2.-, 4.1.2.13
   Sedoheptulose 1,7-bisphosphate <=> Glycerone-phosphate + D-Erythrose4-phosphate  (cytosol)
   Genes: SPEA_RS04160

2. D-Fructose 6-phosphate:D-glyceraldehyde-3-phosphate glycolaldehyde transferase (rxn00785_c0), EC 2.2.1.1
   D-fructose-6-phosphate + Glyceraldehyde3-phosphate <=> D-Xylulose5-phosphate + D-Erythrose4-phosphate  (cytosol)
   Genes: SPEA_RS04145

3. D-fructose-6-phosphate D-erythrose-4-phosphate-lyase (adding phosphate; acetyl-phosphate-forming) (rxn00548_c0), EC 4.1.2.22
   Phosphate + D-fructose-6-phosphate => H2O + Acetylphosphate + D-Erythrose4-phosphate  (cytosol)
   Genes: SPEA_RS05610

Genes: SPEA_RS04160, SPEA_RS05610, SPEA_RS04145